Cardiolipin Biosynthesis CL(22:5(7Z,10Z,13Z,16Z,19Z)/18:0/20:4(5Z,8Z,11Z,14Z)/16:0) (SMP0239174)

Organism: Homo sapiens
Category: Metabolite Pathway / Metabolic

Summary:
Cardiolipin (CL) is an important component of the inner mitochondrial membrane where it constitutes about 20% of the total lipid composition. It is essential for the optimal function of numerous enzymes that are involved in mitochondrial energy metabolism (Wikipedia). Cardiolipin biosynthesis occurs mainly in the mitochondria, but there also exists an alternative synthesis route for CDP-diacylglycerol that takes place in the endoplasmic reticulum. This second route may supplement this pathway. All membrane-localized enzymes are coloured dark green in the image. First, dihydroxyacetone phosphate (or glycerone phosphate) from glycolysis is used by the cytosolic enzyme glycerol-3-phosphate dehydrogenase [NAD(+)] to synthesize sn-glycerol 3-phosphate. Second, the mitochondrial outer membrane enzyme glycerol-3-phosphate acyltransferase esterifies an acyl-group to the sn-1 position of sn-glycerol 3-phosphate to form 1-acyl-sn-glycerol 3-phosphate (lysophosphatidic acid or LPA). Third, the enzyme 1-acyl-sn-glycerol-3-phosphate acyltransferase converts LPA into phosphatidic acid (PA or 1,2-diacyl-sn-glycerol 3-phosphate) by esterifying an acyl-group to the sn-2 position of the glycerol backbone. PA is then transferred to the inner mitochondrial membrane to continue cardiolipin synthesis. Fourth, magnesium-dependent phosphatidate cytidylyltransferase catalyzes the conversion of PA into CDP-diacylglycerol. Fifth, CDP-diacylglycerol--glycerol-3-phosphate 3-phosphatidyltransferase synthesizes phosphatidylglycerophosphate (PGP). Sixth, phosphatidylglycerophosphatase and protein-tyrosine phosphatase dephosphorylates PGP to form phosphatidylglycerol (PG). Last, cardiolipin synthase catalyzes the synthesis of cardiolipin by transferring a phosphatidyl group from a second CDP-diacylglycerol to PG. It requires a divalent metal cation cofactor.

Proteins:
Glycerol-3-phosphate dehydrogenase [NAD(+)], cytoplasmic (GPD1, P21695); 1-Acyl-sn-glycerol-3-phosphate acyltransferase epsilon (AGPAT5, Q9NUQ2); Phosphatidate cytidylyltransferase 2 (CDS2, O95674); CDP-diacylglycerol--glycerol-3-phosphate 3-phosphatidyltransferase, mitochondrial (PGS1, Q32NB8); Phosphatidylglycerophosphatase and protein-tyrosine phosphatase 1 (PTPMT1, Q8WUK0); Cardiolipin synthase (CRLS1, Q9UJA2); Glycerol-3-phosphate acyltransferase

Genes in the diagram:
GPAM

Metabolites:
CDP-DG(20:4(5Z,8Z,11Z,14Z)/16:0); CDP-DG(22:5(7Z,10Z,13Z,16Z,19Z)/18:0); Clupanodonoyl-CoA; Coenzyme A; Cytidine monophosphate; Cytidine triphosphate; Dihydroxyacetone phosphate; Glycerol 3-phosphate; Hydrogen Ion; LysoPA(22:5(7Z,10Z,13Z,16Z,19Z)/0:0); NAD; NADH; PA(22:5(7Z,10Z,13Z,16Z,19Z)/18:0); PG(16:0/16:0); PGP(22:5(7Z,10Z,13Z,16Z,19Z)/18:0); Phosphate; Pyrophosphate; Stearoyl-CoA; Water

Reactions among these elements:
1. Dihydroxyacetone phosphate + NADH => Glycerol 3-phosphate + NAD; catalysed by Glycerol-3-phosphate dehydrogenase [NAD(+)], cytoplasmic (GPD1)
2. Clupanodonoyl-CoA + Glycerol 3-phosphate => Coenzyme A + LysoPA(22:5(7Z,10Z,13Z,16Z,19Z)/0:0); catalysed by Glycerol-3-phosphate acyltransferase (GPAM)
3. LysoPA(22:5(7Z,10Z,13Z,16Z,19Z)/0:0) + Stearoyl-CoA => PA(22:5(7Z,10Z,13Z,16Z,19Z)/18:0) + Coenzyme A; catalysed by 1-Acyl-sn-glycerol-3-phosphate acyltransferase epsilon (AGPAT5)
4. Cytidine triphosphate + PA(22:5(7Z,10Z,13Z,16Z,19Z)/18:0) => Pyrophosphate + CDP-DG(22:5(7Z,10Z,13Z,16Z,19Z)/18:0); catalysed by Phosphatidate cytidylyltransferase 2 (CDS2)
5. CDP-DG(22:5(7Z,10Z,13Z,16Z,19Z)/18:0) + Glycerol 3-phosphate => PGP(22:5(7Z,10Z,13Z,16Z,19Z)/18:0) + Cytidine monophosphate; catalysed by CDP-diacylglycerol--glycerol-3-phosphate 3-phosphatidyltransferase, mitochondrial (PGS1)

References:
PMID 16678169, PMID 21173190, PMID 22409430, PMID 18238778, PMID 16460752, PMID 24549054, PMID 7772607, PMID 14702039, PMID 17974005